Biosynthesis of cofactors - Candidatus Tremblaya princeps PCIT
KEGG pathway tpn01240
Organism: Candidatus Tremblaya princeps PCIT (Prokaryotes > Bacteria > Betaproteobacteria > Tremblayella)
Derived from the reference map by orthology, which does not show that the pathway is active here.
Only part of this genome's gene assignments is listed here.
Class: Pathway map

Reactions:
  L-Cysteine => [Enzyme]-S-sulfanylcysteine. [Enzyme]-cysteine + L-Cysteine <=> [Enzyme]-S-sulfanylcysteine + L-Alanine (R07460, EC 2.8.1.7). Catalysed by cysteine desulfurase: iscS (TPPCIT_091).
